Glycolysis/Gluconeogenesis in Escherichia coli
Subsystem of Escherichia coli (SysBioChalmers/MESBcourse), a genome-scale metabolic model of Escherichia coli. It holds 22 reactions and 33 genes.

1. enolase (ENO), EC 4.2.1.11
   D-Glycerate 2-phosphate <-> H2O + Phosphoenolpyruvate  (cytoplasm)
   Genes: ECD_02624

2. pyruvate kinase (PYK), EC 2.7.1.40
   ADP + H+ + Phosphoenolpyruvate -> ATP + Pyruvate  (cytoplasm)
   Genes: ECD_01825 or ECD_01645

3. pyruvate dehydrogenase (PDH), EC 1.2.1, 1.2.1.51, 1.2.4.1
   CoA + NAD+ + Pyruvate -> Acetyl-CoA + CO2 + NADH  (cytoplasm)
   Genes: ECD_00113 and ECD_00114 and ECD_00115

4. phosphoenolpyruvate synthase (PPS), EC 2.7.9.2
   ATP + H2O + Pyruvate -> AMP + 2 H+ + Phosphoenolpyruvate + Phosphate  (cytoplasm)
   Genes: ECD_01671

5. Glucose-1-phosphatase (G1PPpp), EC 3.1.3.10
   D-Glucose 1-phosphate + H2O -> D-Glucose + Phosphate  (periplasm)
   Genes: ECD_01005

6. phosphoglycerate mutase (PGM), EC 5.4.2.1, 5.4.2.11, 5.4.2.12
   D-Glycerate 2-phosphate <-> 3-Phospho-D-glycerate  (cytoplasm)
   Genes: ECD_03470 or ECD_04271 or ECD_00708

7. phosphoglycerate kinase (PGK), EC 2.7.2.3
   3-Phospho-D-glycerate + ATP <-> 3-Phospho-D-glyceroyl phosphate + ADP  (cytoplasm)
   Genes: ECD_02757

8. glyceraldehyde-3-phosphate dehydrogenase (GAPD), EC 1.2.1.12, 1.2.1.59
   Glyceraldehyde 3-phosphate + NAD+ + Phosphate <-> 3-Phospho-D-glyceroyl phosphate + H+ + NADH  (cytoplasm)
   Genes: ECD_01748

9. fructose 6-phosphate aldolase (F6PA), EC 4.1.2
   D-Fructose 6-phosphate <-> Dihydroxyacetone + Glyceraldehyde 3-phosphate  (cytoplasm)
   Genes: ECD_00792 or ECD_03832

10. fructose-bisphosphate aldolase (FBA), EC 4.1.2.13
   D-Fructose 1,6-bisphosphate <-> Dihydroxyacetone phosphate + Glyceraldehyde 3-phosphate  (cytoplasm)
   Genes: ECD_02025 or ECD_01742 or ECD_02756

11. triose-phosphate isomerase (TPI), EC 5.3.1.1
   Dihydroxyacetone phosphate <-> Glyceraldehyde 3-phosphate  (cytoplasm)
   Genes: ECD_03804

12. fructose-bisphosphatase (FBP), EC 3.1.3.11
   D-Fructose 1,6-bisphosphate + H2O -> D-Fructose 6-phosphate + Phosphate  (cytoplasm)
   Genes: ECD_03810 or ECD_04100 or ECD_02761

13. phosphofructokinase (PFK), EC 2.7.1.11
   ATP + D-Fructose 6-phosphate -> ADP + D-Fructose 1,6-bisphosphate + H+  (cytoplasm)
   Genes: ECD_03801 or ECD_01692

14. glucose-6-phosphate isomerase (PGI), EC 5.3.1.9
   D-Glucose 6-phosphate <-> D-Fructose 6-phosphate  (cytoplasm)
   Genes: ECD_03897

15. glucose-6-phosphate phosphatase (G6PP), EC 3.1.3.58, 3.1.3.9
   D-Glucose 6-phosphate + H2O -> D-Glucose + Phosphate  (cytoplasm)
   Genes: ECD_00789

16. hexokinase (D-glucose:ATP) (HEX1), EC 2.7.1.1, 2.7.1.2
   ATP + D-Glucose -> ADP + D-Glucose 6-phosphate + H+  (cytoplasm)
   Genes: ECD_02298

17. 1,4-alpha-glucan branching enzyme (glycogen -> bglycogen) (GLBRAN2), EC 2.4.1.18
   Glycogen -> branching glycogen  (cytoplasm)
   Genes: ECD_03284

18. glycogen phosphorylase (GLCP2), EC 2.4.1.1
   branching glycogen + Phosphate -> D-Glucose 1-phosphate  (cytoplasm)
   Genes: ECD_03269 or ECD_03280

19. glucose-1-phosphate adenylyltransferase (GLGC), EC 2.7.7.27
   ATP + D-Glucose 1-phosphate + H+ -> ADPglucose + Diphosphate  (cytoplasm)
   Genes: ECD_03282

20. glycogen synthase (ADPGlc) (GLCS1), EC 2.4.1.21
   ADPglucose -> ADP + Glycogen + H+  (cytoplasm)
   Genes: ECD_03281

21. glycogen phosphorylase (GLCP)
   Glycogen + Phosphate -> D-Glucose 1-phosphate  (cytoplasm)
   Genes: ECD_03280 or ECD_03269

22. glycogen debranching enzyme (bglycogen -> glycogen) (GLDBRAN2), EC 2.4.1.18
   branching glycogen -> Glycogen  (cytoplasm)
   Genes: ECD_03283